A KEGG organism pathway
Organism: Helicobacter pylori Aklavik86 (Prokaryotes > Bacteria > Campylobacterota > Helicobacter)
The steps and any description are KEGG's general ones. This genome's genes are matched to them by orthology.

## Reaction sequence 1
1) Acetyl-[acyl-carrier protein] + Malonyl-[acyl-carrier protein] => Acetoacetyl-[acp]. Acetyl-[acyl-carrier protein] + Malonyl-[acyl-carrier protein] <=> Acetoacetyl-[acp] + CO2 + Acyl-carrier protein (R04355, EC 2.3.1.179). Catalysed by 3-oxoacyl-[acyl-carrier-protein] synthase II: HPAKL86_03970.
2) Acetoacetyl-[acp] <=> (3R)-3-Hydroxybutanoyl-[acyl-carrier protein]. (3R)-3-Hydroxybutanoyl-[acyl-carrier protein] + NADP+ <=> Acetoacetyl-[acp] + NADPH + H+ (R04533, EC 1.1.1.100). Catalysed by 3-oxoacyl-[acyl-carrier protein] reductase: fabG (HPAKL86_03980).
3) (3R)-3-Hydroxybutanoyl-[acyl-carrier protein] <=> But-2-enoyl-[acyl-carrier protein]. (3R)-3-Hydroxybutanoyl-[acyl-carrier protein] <=> But-2-enoyl-[acyl-carrier protein] + H2O (R04428, EC 4.2.1.59). Catalysed by 3-hydroxyacyl-[acyl-carrier-protein] dehydratase: fabZ (HPAKL86_00660).
4) But-2-enoyl-[acyl-carrier protein] <=> Butyryl-[acp]. Butyryl-[acp] + NAD+ <=> But-2-enoyl-[acyl-carrier protein] + NADH + H+ (R04429, EC 1.3.1.9). Catalysed by enoyl-[acyl-carrier protein] reductase I: HPAKL86_06015. Alternatively: Butyryl-[acp] + NADP+ <=> But-2-enoyl-[acyl-carrier protein] + NADPH + H+ (R04430, EC 1.3.1.10). Catalysed by enoyl-[acyl-carrier protein] reductase I: HPAKL86_06015.
5) Butyryl-[acp] + Malonyl-[acyl-carrier protein] => 3-Oxohexanoyl-[acp]. Butyryl-[acp] + Malonyl-[acyl-carrier protein] <=> 3-Oxohexanoyl-[acp] + CO2 + Acyl-carrier protein (R04952, EC 2.3.1.179). Catalysed by 3-oxoacyl-[acyl-carrier-protein] synthase II: HPAKL86_03970.
6) 3-Oxohexanoyl-[acp] <=> (3R)-3-Hydroxyhexanoyl-[acyl-carrier protein]. (3R)-3-Hydroxyhexanoyl-[acyl-carrier protein] + NADP+ <=> 3-Oxohexanoyl-[acp] + NADPH + H+ (R04953, EC 1.1.1.100). Catalysed by 3-oxoacyl-[acyl-carrier protein] reductase: fabG.
7) (3R)-3-Hydroxyhexanoyl-[acyl-carrier protein] <=> trans-Hex-2-enoyl-[acp]. (3R)-3-Hydroxyhexanoyl-[acyl-carrier protein] <=> trans-Hex-2-enoyl-[acp] + H2O (R04954, EC 4.2.1.59). Catalysed by 3-hydroxyacyl-[acyl-carrier-protein] dehydratase: fabZ.
8) trans-Hex-2-enoyl-[acp] <=> Hexanoyl-[acp]. Hexanoyl-[acp] + NAD+ <=> trans-Hex-2-enoyl-[acp] + NADH + H+ (R04955, EC 1.3.1.9). Catalysed by enoyl-[acyl-carrier protein] reductase I: HPAKL86_06015. Alternatively: Hexanoyl-[acp] + NADP+ <=> trans-Hex-2-enoyl-[acp] + NADPH + H+ (R04956, EC 1.3.1.10). Catalysed by enoyl-[acyl-carrier protein] reductase I: HPAKL86_06015.
9) Hexanoyl-[acp] + Malonyl-[acyl-carrier protein] => 3-Oxooctanoyl-[acp]. Hexanoyl-[acp] + Malonyl-[acyl-carrier protein] <=> 3-Oxooctanoyl-[acp] + CO2 + Acyl-carrier protein (R04957, EC 2.3.1.179). Catalysed by 3-oxoacyl-[acyl-carrier-protein] synthase II: HPAKL86_03970.
10) 3-Oxooctanoyl-[acp] <=> (3R)-3-Hydroxyoctanoyl-[acyl-carrier protein]. (3R)-3-Hydroxyoctanoyl-[acyl-carrier protein] + NADP+ <=> 3-Oxooctanoyl-[acp] + NADPH + H+ (R04536, EC 1.1.1.100). Catalysed by 3-oxoacyl-[acyl-carrier protein] reductase: fabG.
11) (3R)-3-Hydroxyoctanoyl-[acyl-carrier protein] <=> trans-Oct-2-enoyl-[acp]. (3R)-3-Hydroxyoctanoyl-[acyl-carrier protein] <=> trans-Oct-2-enoyl-[acp] + H2O (R04537, EC 4.2.1.59). Catalysed by 3-hydroxyacyl-[acyl-carrier-protein] dehydratase: fabZ.
12) trans-Oct-2-enoyl-[acp] <=> Octanoyl-[acp]. Octanoyl-[acp] + NAD+ <=> trans-Oct-2-enoyl-[acp] + NADH + H+ (R04958, EC 1.3.1.9). Catalysed by enoyl-[acyl-carrier protein] reductase I: HPAKL86_06015. Alternatively: Octanoyl-[acp] + NADP+ <=> trans-Oct-2-enoyl-[acp] + NADPH + H+ (R04959, EC 1.3.1.10). Catalysed by enoyl-[acyl-carrier protein] reductase I: HPAKL86_06015.
13) Octanoyl-[acp] + Malonyl-[acyl-carrier protein] => 3-Oxodecanoyl-[acp]. Octanoyl-[acp] + Malonyl-[acyl-carrier protein] <=> 3-Oxodecanoyl-[acp] + CO2 + Acyl-carrier protein (R04960, EC 2.3.1.179). Catalysed by 3-oxoacyl-[acyl-carrier-protein] synthase II: HPAKL86_03970.
14) 3-Oxodecanoyl-[acp] <=> (3R)-3-Hydroxydecanoyl-[acyl-carrier protein]. (3R)-3-Hydroxydecanoyl-[acyl-carrier protein] + NADP+ <=> 3-Oxodecanoyl-[acp] + NADPH (R04534, EC 1.1.1.100). Catalysed by 3-oxoacyl-[acyl-carrier protein] reductase: fabG.
15) (3R)-3-Hydroxydecanoyl-[acyl-carrier protein] <=> trans-Dec-2-enoyl-[acp]. (3R)-3-Hydroxydecanoyl-[acyl-carrier protein] <=> trans-Dec-2-enoyl-[acp] + H2O (R04535, EC 4.2.1.59). Catalysed by 3-hydroxyacyl-[acyl-carrier-protein] dehydratase: fabZ.
16) trans-Dec-2-enoyl-[acp] <=> Decanoyl-[acp]. Decanoyl-[acp] + NAD+ <=> trans-Dec-2-enoyl-[acp] + NADH + H+ (R04961, EC 1.3.1.9). Catalysed by enoyl-[acyl-carrier protein] reductase I: HPAKL86_06015. Alternatively: Decanoyl-[acp] + NADP+ <=> trans-Dec-2-enoyl-[acp] + NADPH + H+ (R04962, EC 1.3.1.10). Catalysed by enoyl-[acyl-carrier protein] reductase I: HPAKL86_06015.
17) Decanoyl-[acp] + Malonyl-[acyl-carrier protein] => 3-Oxododecanoyl-[acp]. Decanoyl-[acp] + Malonyl-[acyl-carrier protein] <=> 3-Oxododecanoyl-[acp] + CO2 + Acyl-carrier protein (R04963, EC 2.3.1.179). Catalysed by 3-oxoacyl-[acyl-carrier-protein] synthase II: HPAKL86_03970.
18) 3-Oxododecanoyl-[acp] <=> (3R)-3-Hydroxydodecanoyl-[acyl-carrier protein]. (3R)-3-Hydroxydodecanoyl-[acyl-carrier protein] + NADP+ <=> 3-Oxododecanoyl-[acp] + NADPH + H+ (R04964, EC 1.1.1.100). Catalysed by 3-oxoacyl-[acyl-carrier protein] reductase: fabG.
19) (3R)-3-Hydroxydodecanoyl-[acyl-carrier protein] <=> trans-Dodec-2-enoyl-[acp]. (3R)-3-Hydroxydodecanoyl-[acyl-carrier protein] <=> trans-Dodec-2-enoyl-[acp] + H2O (R04965, EC 4.2.1.59). Catalysed by 3-hydroxyacyl-[acyl-carrier-protein] dehydratase: fabZ.
20) trans-Dodec-2-enoyl-[acp] <=> Dodecanoyl-[acyl-carrier protein]. Dodecanoyl-[acyl-carrier protein] + NAD+ <=> trans-Dodec-2-enoyl-[acp] + NADH + H+ (R04724, EC 1.3.1.9). Catalysed by enoyl-[acyl-carrier protein] reductase I: HPAKL86_06015. Alternatively: Dodecanoyl-[acyl-carrier protein] + NADP+ <=> trans-Dodec-2-enoyl-[acp] + NADPH + H+ (R04725, EC 1.3.1.10). Catalysed by enoyl-[acyl-carrier protein] reductase I: HPAKL86_06015.
21) Dodecanoyl-[acyl-carrier protein] + Malonyl-[acyl-carrier protein] => 3-Oxotetradecanoyl-[acp]. Dodecanoyl-[acyl-carrier protein] + Malonyl-[acyl-carrier protein] <=> 3-Oxotetradecanoyl-[acp] + CO2 + Acyl-carrier protein (R04726, EC 2.3.1.179). Catalysed by 3-oxoacyl-[acyl-carrier-protein] synthase II: HPAKL86_03970.
22) 3-Oxotetradecanoyl-[acp] <=> (3R)-3-Hydroxytetradecanoyl-[acyl-carrier protein]. (3R)-3-Hydroxytetradecanoyl-[acyl-carrier protein] + NADP+ <=> 3-Oxotetradecanoyl-[acp] + NADPH + H+ (R04566, EC 1.1.1.100). Catalysed by 3-oxoacyl-[acyl-carrier protein] reductase: fabG.
23) (3R)-3-Hydroxytetradecanoyl-[acyl-carrier protein] <=> trans-Tetradec-2-enoyl-[acp]. (3R)-3-Hydroxytetradecanoyl-[acyl-carrier protein] <=> trans-Tetradec-2-enoyl-[acp] + H2O (R04568, EC 4.2.1.59). Catalysed by 3-hydroxyacyl-[acyl-carrier-protein] dehydratase: fabZ.
24) trans-Tetradec-2-enoyl-[acp] <=> Tetradecanoyl-[acp]. Tetradecanoyl-[acp] + NAD+ <=> trans-Tetradec-2-enoyl-[acp] + NADH + H+ (R04966, EC 1.3.1.9). Catalysed by enoyl-[acyl-carrier protein] reductase I: HPAKL86_06015. Alternatively: Tetradecanoyl-[acp] + NADP+ <=> trans-Tetradec-2-enoyl-[acp] + NADPH + H+ (R04967, EC 1.3.1.10). Catalysed by enoyl-[acyl-carrier protein] reductase I: HPAKL86_06015.
25) Tetradecanoyl-[acp] + Malonyl-[acyl-carrier protein] => 3-Oxohexadecanoyl-[acp]. Tetradecanoyl-[acp] + Malonyl-[acyl-carrier protein] <=> 3-Oxohexadecanoyl-[acp] + CO2 + Acyl-carrier protein (R04968, EC 2.3.1.179). Catalysed by 3-oxoacyl-[acyl-carrier-protein] synthase II: HPAKL86_03970.
26) 3-Oxohexadecanoyl-[acp] <=> (3R)-3-Hydroxypalmitoyl-[acyl-carrier protein]. (3R)-3-Hydroxypalmitoyl-[acyl-carrier protein] + NADP+ <=> 3-Oxohexadecanoyl-[acp] + NADPH + H+ (R04543, EC 1.1.1.100). Catalysed by 3-oxoacyl-[acyl-carrier protein] reductase: fabG.
27) (3R)-3-Hydroxypalmitoyl-[acyl-carrier protein] <=> trans-Hexadec-2-enoyl-[acp]. (3R)-3-Hydroxypalmitoyl-[acyl-carrier protein] <=> trans-Hexadec-2-enoyl-[acp] + H2O (R04544, EC 4.2.1.59). Catalysed by 3-hydroxyacyl-[acyl-carrier-protein] dehydratase: fabZ.
28) trans-Hexadec-2-enoyl-[acp] <=> Hexadecanoyl-[acp]. Hexadecanoyl-[acp] + NAD+ <=> trans-Hexadec-2-enoyl-[acp] + NADH + H+ (R04969, EC 1.3.1.9). Catalysed by enoyl-[acyl-carrier protein] reductase I: HPAKL86_06015. Alternatively: Hexadecanoyl-[acp] + NADP+ <=> trans-Hexadec-2-enoyl-[acp] + NADPH + H+ (R04970, EC 1.3.1.10). Catalysed by enoyl-[acyl-carrier protein] reductase I: HPAKL86_06015.

## Reaction sequence 2 (genes listed for only part of it)
1) Acetyl-CoA <=> Malonyl-CoA. ATP + Acetyl-CoA + HCO3- <=> ADP + Orthophosphate + Malonyl-CoA (R00742, EC 6.4.1.2). Catalysed by acetyl-CoA carboxylase, biotin carboxylase subunit: HPAKL86_05500; acetyl-CoA carboxylase carboxyl transferase subunit alpha: HPAKL86_03965; acetyl-CoA carboxylase carboxyl transferase subunit beta: HPAKL86_04675; acetyl-CoA carboxylase biotin carboxyl carrier protein: HPAKL86_05505.
2) Malonyl-CoA => Malonyl-[acyl-carrier protein]. Malonyl-CoA + Acyl-carrier protein <=> CoA + Malonyl-[acyl-carrier protein] (R01626, EC 2.3.1.39). Catalysed by [acyl-carrier-protein] S-malonyltransferase: HPAKL86_01615.
3) From the substrate of step 1: Acetyl-CoA => Acetyl-[acyl-carrier protein]. Reaction R01624. No gene is listed for this step.
4) Acetyl-[acyl-carrier protein] + Malonyl-[acyl-carrier protein] => Acetoacetyl-[acp]. Reaction R04355 (HPAKL86_03970), as in step 1 of reaction sequence 1.
- Alternative to steps 3-4: Acetyl-CoA + Malonyl-[acyl-carrier protein] => Acetoacetyl-[acp]. Acetyl-CoA + Malonyl-[acyl-carrier protein] <=> Acetoacetyl-[acp] + CoA + CO2 (R10707, EC 2.3.1.180). Catalysed by 3-oxoacyl-[acyl-carrier-protein] synthase III: HPAKL86_05965.

## Further reactions
- Acyl-[acyl-carrier protein] + Malonyl-[acyl-carrier protein] => 3-Oxoacyl-[acyl-carrier protein]. Acyl-[acyl-carrier protein] + Malonyl-[acyl-carrier protein] <=> 3-Oxoacyl-[acyl-carrier protein] + CO2 + Acyl-carrier protein (R02768, EC 2.3.1.179). Catalysed by 3-oxoacyl-[acyl-carrier-protein] synthase II: HPAKL86_03970.
- 3-Oxoacyl-[acyl-carrier protein] <=> (3R)-3-Hydroxyacyl-[acyl-carrier protein]. (3R)-3-Hydroxyacyl-[acyl-carrier protein] + NADP+ <=> 3-Oxoacyl-[acyl-carrier protein] + NADPH + H+ (R02767, EC 1.1.1.100). Catalysed by 3-oxoacyl-[acyl-carrier protein] reductase: fabG.
- (3R)-3-Hydroxyacyl-[acyl-carrier protein] <=> trans-2,3-Dehydroacyl-[acyl-carrier protein]. (3R)-3-Hydroxyacyl-[acyl-carrier protein] <=> trans-2,3-Dehydroacyl-[acyl-carrier protein] + H2O (R10208, EC 4.2.1.59). Catalysed by 3-hydroxyacyl-[acyl-carrier-protein] dehydratase: fabZ.
- trans-2,3-Dehydroacyl-[acyl-carrier protein] <=> Acyl-[acyl-carrier protein]. Acyl-[acyl-carrier protein] + NAD+ <=> trans-2,3-Dehydroacyl-[acyl-carrier protein] + NADH + H+ (R01403, EC 1.3.1.9). Catalysed by enoyl-[acyl-carrier protein] reductase I: HPAKL86_06015.
- trans-2,3-Dehydroacyl-[acyl-carrier protein] <=> Acyl-[acyl-carrier protein]. Acyl-[acyl-carrier protein] + NADP+ <=> trans-2,3-Dehydroacyl-[acyl-carrier protein] + NADPH + H+ (R01404, EC 1.3.1.10). Catalysed by enoyl-[acyl-carrier protein] reductase I: HPAKL86_06015.
- Hexadecanoyl-[acp] + Malonyl-[acyl-carrier protein] => 3-Oxostearoyl-[acp]. Hexadecanoyl-[acp] + Malonyl-[acyl-carrier protein] <=> 3-Oxostearoyl-[acp] + Acyl-carrier protein + CO2 (R07762, EC 2.3.1.179). Catalysed by 3-oxoacyl-[acyl-carrier-protein] synthase II: HPAKL86_03970.
- 3-Oxostearoyl-[acp] <=> (3R)-3-Hydroxyoctadecanoyl-[acyl-carrier protein]. 3-Oxostearoyl-[acp] + NADPH + H+ <=> (3R)-3-Hydroxyoctadecanoyl-[acyl-carrier protein] + NADP+ (R07763, EC 1.1.1.100). Catalysed by 3-oxoacyl-[acyl-carrier protein] reductase: fabG.
- (3R)-3-Hydroxyoctadecanoyl-[acyl-carrier protein] <=> (2E)-Octadecenoyl-[acp]. (3R)-3-Hydroxyoctadecanoyl-[acyl-carrier protein] <=> (2E)-Octadecenoyl-[acp] + H2O (R07764, EC 2.3.1.-, 4.2.1.-). Catalysed by 3-hydroxyacyl-[acyl-carrier-protein] dehydratase: fabZ.
- (2E)-Octadecenoyl-[acp] <=> Octadecanoyl-[acyl-carrier protein]. (2E)-Octadecenoyl-[acp] + NADH + H+ <=> Octadecanoyl-[acyl-carrier protein] + NAD+ (R07765, EC 1.3.1.9). Catalysed by enoyl-[acyl-carrier protein] reductase I: HPAKL86_06015.

## Other genes on the map
- acpP (HPAKL86_03975): acyl carrier protein [K02078]

The pathway described above: Fatty acid biosynthesis - Helicobacter pylori Aklavik86
KEGG pathway hpyk00061
Class: Metabolism > Lipid metabolism

## Modules complete in this genome
- Fatty acid biosynthesis, initiation (M00082)
- Fatty acid biosynthesis, elongation (M00083)
